One subsystem of Listeria_monocytogenes_serotype_7_SLCC_2482 (opencobra/cobratoolbox), a genome-scale metabolic model of Listeria monocytogenes serotype 7: 10 reactions and 11 genes.

1. glutamate-1-semialdehyde aminotransferase, EC 5.4.3.8
   L-Glutamate 1-semialdehyde <=> 5-Amino-4-oxopentanoate  (cytosol)
   Genes: 863767.5.peg.1615 or 863767.5.peg.1752

2. porphobilinogen synthase, EC 4.2.1.24
   2 5-Amino-4-oxopentanoate => 2 H2O + H+ + Porphobilinogen  (cytosol)
   Genes: 863767.5.peg.1616

3. hydroxymethylbilane synthase, EC 2.5.1.61, 4.3.1.8
   H2O + 4 Porphobilinogen => 4 Ammonium + Hydroxymethylbilane  (cytosol)
   Genes: 863767.5.peg.1618

4. uroporphyrinogen-III synthase, EC 4.2.1.75
   Hydroxymethylbilane => H2O + Uroporphyrinogen III  (cytosol)
   Genes: 863767.5.peg.1617 or 863767.5.peg.1249

5. uroporphyrinogen decarboxylase (uroporphyrinogen III), EC 4.1.1.37
   4 H+ + Uroporphyrinogen III => 4 CO2 + Coproporphyrinogen III  (cytosol)
   Genes: 863767.5.peg.2281

6. coproporphyrinogen oxidase (O2 required), EC 1.3.3.3
   2 H+ + O2 + Coproporphyrinogen III => 2 H2O + 2 CO2 + Protoporphyrinogen IX  (cytosol)
   Genes: 863767.5.peg.1536

7. protoporphyrin hydrolase
   3 O2 + 2 Protoporphyrinogen IX => 6 H2O + 2 Protoporphyrin  (cytosol)
   Genes: 863767.5.peg.932

8. Ferrochelatase, cytosol
   Fe2+ + Protoporphyrin => 2 H+ + Protoheme  (cytosol)
   Genes: 863767.5.peg.2280

9. Heme O synthase, EC 2.5.1.-
   H2O + Protoheme + Farnesyl diphosphate => Diphosphate + Heme O  (cytosol)
   Genes: 863767.5.peg.2119

10. uroporphyrinogen decarboxylase (uroporphyrinogen I)
   4 H+ + UroporphyrinogenI => 4 CO2 + Coproporphyrinogen I  (cytosol)
   Genes: 863767.5.peg.2281

Genes: 863767.5.peg.1536, 863767.5.peg.2280, 863767.5.peg.1615, 863767.5.peg.1752, 863767.5.peg.2119, 863767.5.peg.1618, 863767.5.peg.1616, 863767.5.peg.932, 863767.5.peg.1617, 863767.5.peg.1249, 863767.5.peg.2281

Subsystem: Heme synthesis